A KEGG organism pathway
Organism: Azospirillum brasilense Sp 7 (Prokaryotes > Bacteria > Alphaproteobacteria > Azospirillum)
Genes are placed on KEGG's reference pathway by orthology. The organism may not use every step.

## Genes
* AMK58_10865: carnitine dehydratase [K01796; EC 5.1.99.4]
* AMK58_08140: dicarboxylate--CoA ligase PimA [K01897; EC 6.2.1.3]
* AMK58_23195: AMP-dependent synthetase [K01897; EC 6.2.1.3]
* AMK58_27315: dicarboxylate--CoA ligase PimA [K01897; EC 6.2.1.3]
* AMK58_11895: NADH pyrophosphatase [K03426; EC 3.6.1.22]
* AMK58_06065: malonyl-CoA decarboxylase [K01578; EC 4.1.1.9]
* AMK58_09920: isocitrate dehydrogenase [K00031; EC 1.1.1.42]
* AMK58_09950: isocitrate dehydrogenase [K00031; EC 1.1.1.42]
* AMK58_23260: hydroxymethylglutaryl-CoA lyase [K01640; EC 4.1.3.4]
* AMK58_13145: catalase [K03781; EC 1.11.1.6]
* AMK58_27495: catalase [K03781; EC 1.11.1.6]
* AMK58_16895: superoxide dismutase [K04564; EC 1.15.1.1]
* AMK58_26760: superoxide dismutase [K04564; EC 1.15.1.1]
* AMK58_20580: long-chain fatty acid--CoA ligase

Name of this pathway: Peroxisome - Azospirillum brasilense Sp 7
KEGG pathway abf04146
Class: Cellular Processes > Transport and catabolism
